beta-Alanine Metabolism (SMP0448935, PW465931)

Organism: Escherichia coli UMN026
Category: Metabolite Pathway / Metabolic
Propagated by homology from SMP0000915

Summary:
Beta-Alanine metabolism starts as a product of aspartate metabolism. Aspartate is decarboxylated by aspartate 1-decarboxylase, releasing carbon dioxide and beta-alanine. Beta-Alanine is then metabolized through a pantothenate synthease resulting in pantothenic acid. Pantothenic acid then undergoes phosphorylation through an ATP-driven pantothenate kinase, resulting in D-4-phosphopantothenate. Pantothenate, vitamin B5, is a precursor for synthesis of 4'-phosphopantetheine moiety of coenzyme A and acyl carrier protein. Plants and microorganisms can synthesize pantothenate de novo, but animals must obtain it from diet. Enzymes of beta-alanine metabolism are targets for anti-microbial drugs.

References:
PMID 8837478, PMID 8202364, PMID 9278503, PMID 16738553